# Metabolic pathways - Yersinia pseudotuberculosis IP 31758 (serotype O:1b) (part 1 of 9)
KEGG pathway ypi01100
Organism: Yersinia pseudotuberculosis IP 31758 (serotype O:1b) (Prokaryotes > Bacteria > Enterobacteria > Yersinia)
Genes are placed on KEGG's reference pathway by orthology. The organism may not use every step.
Class: Pathway map

Fatty acid biosynthesis, elongation (module M00083, complete in this genome)
1. Acetyl-[acyl-carrier protein] + Malonyl-[acyl-carrier protein] <=> Acetoacetyl-[acp]. Acetyl-[acyl-carrier protein] + Malonyl-[acyl-carrier protein] <=> Acetoacetyl-[acp] + CO2 + Acyl-carrier protein (R04355, EC 2.3.1.179, 2.3.1.41). Catalysed by 3-oxoacyl-[acyl-carrier-protein] synthase I: fabB (YpsIP31758_1411), YpsIP31758_2520; 3-oxoacyl-[acyl-carrier-protein] synthase II: fabF (YpsIP31758_1580), YpsIP31758_2547.
2. Acetoacetyl-[acp] <=> (3R)-3-Hydroxybutanoyl-[acyl-carrier protein]. (3R)-3-Hydroxybutanoyl-[acyl-carrier protein] + NADP+ <=> Acetoacetyl-[acp] + NADPH + H+ (R04533, EC 1.1.1.100). Catalysed by 3-oxoacyl-[acyl-carrier protein] reductase: fabG (YpsIP31758_1578), YpsIP31758_2519.
3. (3R)-3-Hydroxybutanoyl-[acyl-carrier protein] <=> But-2-enoyl-[acyl-carrier protein]. (3R)-3-Hydroxybutanoyl-[acyl-carrier protein] <=> But-2-enoyl-[acyl-carrier protein] + H2O (R04428, EC 4.2.1.59). Catalysed by 3-hydroxyacyl-[acyl-carrier protein] dehydratase / trans-2-decenoyl-[acyl-carrier protein] isomerase: fabA (YpsIP31758_2546); 3-hydroxyacyl-[acyl-carrier-protein] dehydratase: fabZ (YpsIP31758_1024), YpsIP31758_2521.
4. But-2-enoyl-[acyl-carrier protein] <=> Butyryl-[acp]. Butyryl-[acp] + NAD+ <=> But-2-enoyl-[acyl-carrier protein] + NADH + H+ (R04429, EC 1.3.1.9). Catalysed by enoyl-[acyl-carrier protein] reductase / trans-2-enoyl-CoA reductase (NAD+): YpsIP31758_4159.
5. Butyryl-[acp] + Malonyl-[acyl-carrier protein] <=> 3-Oxohexanoyl-[acp]. Butyryl-[acp] + Malonyl-[acyl-carrier protein] <=> 3-Oxohexanoyl-[acp] + CO2 + Acyl-carrier protein (R04952, EC 2.3.1.179, 2.3.1.41). Catalysed by 3-oxoacyl-[acyl-carrier-protein] synthase I: fabB, YpsIP31758_2520; 3-oxoacyl-[acyl-carrier-protein] synthase II: fabF, YpsIP31758_2547.
6. 3-Oxohexanoyl-[acp] <=> (3R)-3-Hydroxyhexanoyl-[acyl-carrier protein]. (3R)-3-Hydroxyhexanoyl-[acyl-carrier protein] + NADP+ <=> 3-Oxohexanoyl-[acp] + NADPH + H+ (R04953, EC 1.1.1.100). Catalysed by 3-oxoacyl-[acyl-carrier protein] reductase: fabG, YpsIP31758_2519.
7. (3R)-3-Hydroxyhexanoyl-[acyl-carrier protein] <=> trans-Hex-2-enoyl-[acp]. (3R)-3-Hydroxyhexanoyl-[acyl-carrier protein] <=> trans-Hex-2-enoyl-[acp] + H2O (R04954, EC 4.2.1.59). Catalysed by 3-hydroxyacyl-[acyl-carrier protein] dehydratase / trans-2-decenoyl-[acyl-carrier protein] isomerase: fabA; 3-hydroxyacyl-[acyl-carrier-protein] dehydratase: fabZ, YpsIP31758_2521.
8. trans-Hex-2-enoyl-[acp] <=> Hexanoyl-[acp]. Hexanoyl-[acp] + NAD+ <=> trans-Hex-2-enoyl-[acp] + NADH + H+ (R04955, EC 1.3.1.9). Catalysed by enoyl-[acyl-carrier protein] reductase / trans-2-enoyl-CoA reductase (NAD+): YpsIP31758_4159.
9. Hexanoyl-[acp] + Malonyl-[acyl-carrier protein] <=> 3-Oxooctanoyl-[acp]. Hexanoyl-[acp] + Malonyl-[acyl-carrier protein] <=> 3-Oxooctanoyl-[acp] + CO2 + Acyl-carrier protein (R04957, EC 2.3.1.179, 2.3.1.41). Catalysed by 3-oxoacyl-[acyl-carrier-protein] synthase I: fabB, YpsIP31758_2520; 3-oxoacyl-[acyl-carrier-protein] synthase II: fabF, YpsIP31758_2547.
10. 3-Oxooctanoyl-[acp] <=> (3R)-3-Hydroxyoctanoyl-[acyl-carrier protein]. (3R)-3-Hydroxyoctanoyl-[acyl-carrier protein] + NADP+ <=> 3-Oxooctanoyl-[acp] + NADPH + H+ (R04536, EC 1.1.1.100). Catalysed by 3-oxoacyl-[acyl-carrier protein] reductase: fabG, YpsIP31758_2519.
11. (3R)-3-Hydroxyoctanoyl-[acyl-carrier protein] <=> trans-Oct-2-enoyl-[acp]. (3R)-3-Hydroxyoctanoyl-[acyl-carrier protein] <=> trans-Oct-2-enoyl-[acp] + H2O (R04537, EC 4.2.1.59). Catalysed by 3-hydroxyacyl-[acyl-carrier protein] dehydratase / trans-2-decenoyl-[acyl-carrier protein] isomerase: fabA; 3-hydroxyacyl-[acyl-carrier-protein] dehydratase: fabZ, YpsIP31758_2521.
12. trans-Oct-2-enoyl-[acp] <=> Octanoyl-[acp]. Octanoyl-[acp] + NAD+ <=> trans-Oct-2-enoyl-[acp] + NADH + H+ (R04958, EC 1.3.1.9). Catalysed by enoyl-[acyl-carrier protein] reductase / trans-2-enoyl-CoA reductase (NAD+): YpsIP31758_4159.
13. Octanoyl-[acp] + Malonyl-[acyl-carrier protein] <=> 3-Oxodecanoyl-[acp]. Octanoyl-[acp] + Malonyl-[acyl-carrier protein] <=> 3-Oxodecanoyl-[acp] + CO2 + Acyl-carrier protein (R04960, EC 2.3.1.179, 2.3.1.41). Catalysed by 3-oxoacyl-[acyl-carrier-protein] synthase I: fabB, YpsIP31758_2520; 3-oxoacyl-[acyl-carrier-protein] synthase II: fabF, YpsIP31758_2547.
14. 3-Oxodecanoyl-[acp] <=> (3R)-3-Hydroxydecanoyl-[acyl-carrier protein]. (3R)-3-Hydroxydecanoyl-[acyl-carrier protein] + NADP+ <=> 3-Oxodecanoyl-[acp] + NADPH (R04534, EC 1.1.1.100). Catalysed by 3-oxoacyl-[acyl-carrier protein] reductase: fabG, YpsIP31758_2519.
15. (3R)-3-Hydroxydecanoyl-[acyl-carrier protein] <=> trans-Dec-2-enoyl-[acp]. (3R)-3-Hydroxydecanoyl-[acyl-carrier protein] <=> trans-Dec-2-enoyl-[acp] + H2O (R04535, EC 4.2.1.59). Catalysed by 3-hydroxyacyl-[acyl-carrier protein] dehydratase / trans-2-decenoyl-[acyl-carrier protein] isomerase: fabA; 3-hydroxyacyl-[acyl-carrier-protein] dehydratase: fabZ, YpsIP31758_2521.
16. trans-Dec-2-enoyl-[acp] <=> Decanoyl-[acp]. Decanoyl-[acp] + NAD+ <=> trans-Dec-2-enoyl-[acp] + NADH + H+ (R04961, EC 1.3.1.9). Catalysed by enoyl-[acyl-carrier protein] reductase / trans-2-enoyl-CoA reductase (NAD+): YpsIP31758_4159.
17. Decanoyl-[acp] + Malonyl-[acyl-carrier protein] <=> 3-Oxododecanoyl-[acp]. Decanoyl-[acp] + Malonyl-[acyl-carrier protein] <=> 3-Oxododecanoyl-[acp] + CO2 + Acyl-carrier protein (R04963, EC 2.3.1.179, 2.3.1.41). Catalysed by 3-oxoacyl-[acyl-carrier-protein] synthase I: fabB, YpsIP31758_2520; 3-oxoacyl-[acyl-carrier-protein] synthase II: fabF, YpsIP31758_2547.
18. 3-Oxododecanoyl-[acp] <=> (3R)-3-Hydroxydodecanoyl-[acyl-carrier protein]. (3R)-3-Hydroxydodecanoyl-[acyl-carrier protein] + NADP+ <=> 3-Oxododecanoyl-[acp] + NADPH + H+ (R04964, EC 1.1.1.100). Catalysed by 3-oxoacyl-[acyl-carrier protein] reductase: fabG, YpsIP31758_2519.
19. (3R)-3-Hydroxydodecanoyl-[acyl-carrier protein] <=> trans-Dodec-2-enoyl-[acp]. (3R)-3-Hydroxydodecanoyl-[acyl-carrier protein] <=> trans-Dodec-2-enoyl-[acp] + H2O (R04965, EC 4.2.1.59). Catalysed by 3-hydroxyacyl-[acyl-carrier protein] dehydratase / trans-2-decenoyl-[acyl-carrier protein] isomerase: fabA; 3-hydroxyacyl-[acyl-carrier-protein] dehydratase: fabZ, YpsIP31758_2521.
20. trans-Dodec-2-enoyl-[acp] <=> Dodecanoyl-[acyl-carrier protein]. Dodecanoyl-[acyl-carrier protein] + NAD+ <=> trans-Dodec-2-enoyl-[acp] + NADH + H+ (R04724, EC 1.3.1.9). Catalysed by enoyl-[acyl-carrier protein] reductase / trans-2-enoyl-CoA reductase (NAD+): YpsIP31758_4159.
21. Dodecanoyl-[acyl-carrier protein] + Malonyl-[acyl-carrier protein] <=> 3-Oxotetradecanoyl-[acp]. Dodecanoyl-[acyl-carrier protein] + Malonyl-[acyl-carrier protein] <=> 3-Oxotetradecanoyl-[acp] + CO2 + Acyl-carrier protein (R04726, EC 2.3.1.179, 2.3.1.41). Catalysed by 3-oxoacyl-[acyl-carrier-protein] synthase I: fabB, YpsIP31758_2520; 3-oxoacyl-[acyl-carrier-protein] synthase II: fabF, YpsIP31758_2547.
22. 3-Oxotetradecanoyl-[acp] <=> (3R)-3-Hydroxytetradecanoyl-[acyl-carrier protein]. (3R)-3-Hydroxytetradecanoyl-[acyl-carrier protein] + NADP+ <=> 3-Oxotetradecanoyl-[acp] + NADPH + H+ (R04566, EC 1.1.1.100). Catalysed by 3-oxoacyl-[acyl-carrier protein] reductase: fabG, YpsIP31758_2519.
23. (3R)-3-Hydroxytetradecanoyl-[acyl-carrier protein] <=> trans-Tetradec-2-enoyl-[acp]. (3R)-3-Hydroxytetradecanoyl-[acyl-carrier protein] <=> trans-Tetradec-2-enoyl-[acp] + H2O (R04568, EC 4.2.1.59). Catalysed by 3-hydroxyacyl-[acyl-carrier protein] dehydratase / trans-2-decenoyl-[acyl-carrier protein] isomerase: fabA; 3-hydroxyacyl-[acyl-carrier-protein] dehydratase: fabZ, YpsIP31758_2521.
24. trans-Tetradec-2-enoyl-[acp] <=> Tetradecanoyl-[acp]. Tetradecanoyl-[acp] + NAD+ <=> trans-Tetradec-2-enoyl-[acp] + NADH + H+ (R04966, EC 1.3.1.9). Catalysed by enoyl-[acyl-carrier protein] reductase / trans-2-enoyl-CoA reductase (NAD+): YpsIP31758_4159.
25. Tetradecanoyl-[acp] + Malonyl-[acyl-carrier protein] <=> 3-Oxohexadecanoyl-[acp]. Tetradecanoyl-[acp] + Malonyl-[acyl-carrier protein] <=> 3-Oxohexadecanoyl-[acp] + CO2 + Acyl-carrier protein (R04968, EC 2.3.1.179, 2.3.1.41). Catalysed by 3-oxoacyl-[acyl-carrier-protein] synthase I: fabB, YpsIP31758_2520; 3-oxoacyl-[acyl-carrier-protein] synthase II: fabF, YpsIP31758_2547.
26. 3-Oxohexadecanoyl-[acp] <=> (3R)-3-Hydroxypalmitoyl-[acyl-carrier protein]. (3R)-3-Hydroxypalmitoyl-[acyl-carrier protein] + NADP+ <=> 3-Oxohexadecanoyl-[acp] + NADPH + H+ (R04543, EC 1.1.1.100). Catalysed by 3-oxoacyl-[acyl-carrier protein] reductase: fabG, YpsIP31758_2519.
27. (3R)-3-Hydroxypalmitoyl-[acyl-carrier protein] <=> trans-Hexadec-2-enoyl-[acp]. (3R)-3-Hydroxypalmitoyl-[acyl-carrier protein] <=> trans-Hexadec-2-enoyl-[acp] + H2O (R04544, EC 4.2.1.59). Catalysed by 3-hydroxyacyl-[acyl-carrier protein] dehydratase / trans-2-decenoyl-[acyl-carrier protein] isomerase: fabA; 3-hydroxyacyl-[acyl-carrier-protein] dehydratase: fabZ, YpsIP31758_2521.
28. trans-Hexadec-2-enoyl-[acp] <=> Hexadecanoyl-[acp]. Hexadecanoyl-[acp] + NAD+ <=> trans-Hexadec-2-enoyl-[acp] + NADH + H+ (R04969, EC 1.3.1.9). Catalysed by enoyl-[acyl-carrier protein] reductase / trans-2-enoyl-CoA reductase (NAD+): YpsIP31758_4159.

beta-Oxidation (module M00087, complete in this genome)
1. Palmitoyl-CoA <=> trans-Hexadec-2-enoyl-CoA. Palmitoyl-CoA + FAD <=> trans-Hexadec-2-enoyl-CoA + FADH2 (R01279, EC 1.3.99.-). Catalysed by acyl-CoA dehydrogenase: YpsIP31758_3171.
2. trans-Hexadec-2-enoyl-CoA <=> (S)-3-Hydroxyhexadecanoyl-CoA. (S)-3-Hydroxyhexadecanoyl-CoA <=> trans-Hexadec-2-enoyl-CoA + H2O (R04738, EC 4.2.1.17). Catalysed by 3-hydroxyacyl-CoA dehydrogenase / enoyl-CoA hydratase / 3-hydroxybutyryl-CoA epimerase: fadJ (YpsIP31758_1400); 3-hydroxyacyl-CoA dehydrogenase / enoyl-CoA hydratase / 3-hydroxybutyryl-CoA epimerase / enoyl-CoA isomerase: fadB (YpsIP31758_0283).
3. (S)-3-Hydroxyhexadecanoyl-CoA <=> 3-Oxopalmitoyl-CoA. (S)-3-Hydroxyhexadecanoyl-CoA + NAD+ <=> 3-Oxopalmitoyl-CoA + NADH + H+ (R04737, EC 1.1.1.35). Catalysed by 3-hydroxyacyl-CoA dehydrogenase / enoyl-CoA hydratase / 3-hydroxybutyryl-CoA epimerase: fadJ; 3-hydroxyacyl-CoA dehydrogenase / enoyl-CoA hydratase / 3-hydroxybutyryl-CoA epimerase / enoyl-CoA isomerase: fadB.
4. 3-Oxopalmitoyl-CoA <=> Tetradecanoyl-CoA + Acetyl-CoA. Tetradecanoyl-CoA + Acetyl-CoA <=> CoA + 3-Oxopalmitoyl-CoA (R03991, EC 2.3.1.16). Catalysed by acetyl-CoA acyltransferase: fadA (YpsIP31758_0282), fadI (YpsIP31758_1399).
5. Tetradecanoyl-CoA <=> trans-Tetradec-2-enoyl-CoA. Tetradecanoyl-CoA + FAD <=> trans-Tetradec-2-enoyl-CoA + FADH2 (R03990, EC 1.3.99.-). Catalysed by acyl-CoA dehydrogenase: YpsIP31758_3171.
6. trans-Tetradec-2-enoyl-CoA <=> (S)-3-Hydroxytetradecanoyl-CoA. (S)-3-Hydroxytetradecanoyl-CoA <=> trans-Tetradec-2-enoyl-CoA + H2O (R04740, EC 4.2.1.17). Catalysed by 3-hydroxyacyl-CoA dehydrogenase / enoyl-CoA hydratase / 3-hydroxybutyryl-CoA epimerase: fadJ; 3-hydroxyacyl-CoA dehydrogenase / enoyl-CoA hydratase / 3-hydroxybutyryl-CoA epimerase / enoyl-CoA isomerase: fadB.
7. (S)-3-Hydroxytetradecanoyl-CoA <=> 3-Oxotetradecanoyl-CoA. (S)-3-Hydroxytetradecanoyl-CoA + NAD+ <=> 3-Oxotetradecanoyl-CoA + NADH (R04739, EC 1.1.1.35). Catalysed by 3-hydroxyacyl-CoA dehydrogenase / enoyl-CoA hydratase / 3-hydroxybutyryl-CoA epimerase: fadJ; 3-hydroxyacyl-CoA dehydrogenase / enoyl-CoA hydratase / 3-hydroxybutyryl-CoA epimerase / enoyl-CoA isomerase: fadB.
8. 3-Oxotetradecanoyl-CoA <=> Lauroyl-CoA + Acetyl-CoA. Lauroyl-CoA + Acetyl-CoA <=> CoA + 3-Oxotetradecanoyl-CoA (R03858, EC 2.3.1.16). Catalysed by acetyl-CoA acyltransferase: fadA, fadI.
9. Lauroyl-CoA <=> 2-trans-Dodecenoyl-CoA. Lauroyl-CoA + FAD <=> 2-trans-Dodecenoyl-CoA + FADH2 (R03857, EC 1.3.99.-). Catalysed by acyl-CoA dehydrogenase: YpsIP31758_3171.
10. 2-trans-Dodecenoyl-CoA <=> (S)-3-Hydroxydodecanoyl-CoA. (S)-3-Hydroxydodecanoyl-CoA <=> 2-trans-Dodecenoyl-CoA + H2O (R04170, EC 4.2.1.17). Catalysed by 3-hydroxyacyl-CoA dehydrogenase / enoyl-CoA hydratase / 3-hydroxybutyryl-CoA epimerase: fadJ; 3-hydroxyacyl-CoA dehydrogenase / enoyl-CoA hydratase / 3-hydroxybutyryl-CoA epimerase / enoyl-CoA isomerase: fadB.
11. (S)-3-Hydroxydodecanoyl-CoA <=> 3-Oxododecanoyl-CoA. (S)-3-Hydroxydodecanoyl-CoA + NAD+ <=> 3-Oxododecanoyl-CoA + NADH + H+ (R04741, EC 1.1.1.35). Catalysed by 3-hydroxyacyl-CoA dehydrogenase / enoyl-CoA hydratase / 3-hydroxybutyryl-CoA epimerase: fadJ; 3-hydroxyacyl-CoA dehydrogenase / enoyl-CoA hydratase / 3-hydroxybutyryl-CoA epimerase / enoyl-CoA isomerase: fadB.
12. 3-Oxododecanoyl-CoA <=> Decanoyl-CoA + Acetyl-CoA. Decanoyl-CoA + Acetyl-CoA <=> CoA + 3-Oxododecanoyl-CoA (R04742, EC 2.3.1.16). Catalysed by acetyl-CoA acyltransferase: fadA, fadI.
13. Decanoyl-CoA <=> trans-Dec-2-enoyl-CoA. Decanoyl-CoA + FAD <=> trans-Dec-2-enoyl-CoA + FADH2 (R04754, EC 1.3.99.-). Catalysed by acyl-CoA dehydrogenase: YpsIP31758_3171.
14. trans-Dec-2-enoyl-CoA <=> (S)-Hydroxydecanoyl-CoA. (S)-Hydroxydecanoyl-CoA <=> trans-Dec-2-enoyl-CoA + H2O (R04744, EC 4.2.1.17). Catalysed by 3-hydroxyacyl-CoA dehydrogenase / enoyl-CoA hydratase / 3-hydroxybutyryl-CoA epimerase: fadJ; 3-hydroxyacyl-CoA dehydrogenase / enoyl-CoA hydratase / 3-hydroxybutyryl-CoA epimerase / enoyl-CoA isomerase: fadB.
15. (S)-Hydroxydecanoyl-CoA <=> 3-Oxodecanoyl-CoA. Reaction R04743. No gene is listed for this step.
16. 3-Oxodecanoyl-CoA <=> Octanoyl-CoA + Acetyl-CoA. Octanoyl-CoA + Acetyl-CoA <=> CoA + 3-Oxodecanoyl-CoA (R03778, EC 2.3.1.16). Catalysed by acetyl-CoA acyltransferase: fadA, fadI.
17. Octanoyl-CoA <=> trans-Oct-2-enoyl-CoA. Octanoyl-CoA + FAD <=> trans-Oct-2-enoyl-CoA + FADH2 (R03777, EC 1.3.99.-). Catalysed by acyl-CoA dehydrogenase: YpsIP31758_3171.
18. trans-Oct-2-enoyl-CoA <=> (S)-3-Hydroxyoctanoyl-CoA. (S)-3-Hydroxyoctanoyl-CoA <=> trans-Oct-2-enoyl-CoA + H2O (R04746, EC 4.2.1.17). Catalysed by 3-hydroxyacyl-CoA dehydrogenase / enoyl-CoA hydratase / 3-hydroxybutyryl-CoA epimerase: fadJ; 3-hydroxyacyl-CoA dehydrogenase / enoyl-CoA hydratase / 3-hydroxybutyryl-CoA epimerase / enoyl-CoA isomerase: fadB.
19. (S)-3-Hydroxyoctanoyl-CoA <=> 3-Oxooctanoyl-CoA. (S)-3-Hydroxyoctanoyl-CoA + NAD+ <=> 3-Oxooctanoyl-CoA + NADH + H+ (R04745, EC 1.1.1.35). Catalysed by 3-hydroxyacyl-CoA dehydrogenase / enoyl-CoA hydratase / 3-hydroxybutyryl-CoA epimerase: fadJ; 3-hydroxyacyl-CoA dehydrogenase / enoyl-CoA hydratase / 3-hydroxybutyryl-CoA epimerase / enoyl-CoA isomerase: fadB.
20. 3-Oxooctanoyl-CoA <=> Hexanoyl-CoA + Acetyl-CoA. Hexanoyl-CoA + Acetyl-CoA <=> CoA + 3-Oxooctanoyl-CoA (R04747, EC 2.3.1.16). Catalysed by acetyl-CoA acyltransferase: fadA, fadI.
21. Hexanoyl-CoA <=> trans-Hex-2-enoyl-CoA. Hexanoyl-CoA + FAD <=> trans-Hex-2-enoyl-CoA + FADH2 (R04751, EC 1.3.99.-). Catalysed by acyl-CoA dehydrogenase: YpsIP31758_3171.
22. trans-Hex-2-enoyl-CoA <=> (S)-Hydroxyhexanoyl-CoA. (S)-Hydroxyhexanoyl-CoA <=> trans-Hex-2-enoyl-CoA + H2O (R04749, EC 4.2.1.17). Catalysed by 3-hydroxyacyl-CoA dehydrogenase / enoyl-CoA hydratase / 3-hydroxybutyryl-CoA epimerase: fadJ; 3-hydroxyacyl-CoA dehydrogenase / enoyl-CoA hydratase / 3-hydroxybutyryl-CoA epimerase / enoyl-CoA isomerase: fadB.
23. (S)-Hydroxyhexanoyl-CoA <=> 3-Oxohexanoyl-CoA. (S)-Hydroxyhexanoyl-CoA + NAD+ <=> 3-Oxohexanoyl-CoA + NADH + H+ (R04748, EC 1.1.1.35). Catalysed by 3-hydroxyacyl-CoA dehydrogenase / enoyl-CoA hydratase / 3-hydroxybutyryl-CoA epimerase: fadJ; 3-hydroxyacyl-CoA dehydrogenase / enoyl-CoA hydratase / 3-hydroxybutyryl-CoA epimerase / enoyl-CoA isomerase: fadB.
24. 3-Oxohexanoyl-CoA <=> Butanoyl-CoA + Acetyl-CoA. Acetyl-CoA + Butanoyl-CoA <=> CoA + 3-Oxohexanoyl-CoA (R01177, EC 2.3.1.16). Catalysed by acetyl-CoA acyltransferase: fadA, fadI.
25. Butanoyl-CoA <=> Crotonoyl-CoA. Butanoyl-CoA + FAD <=> FADH2 + Crotonoyl-CoA (R01175, EC 1.3.99.-). Catalysed by acyl-CoA dehydrogenase: YpsIP31758_3171.
26. Crotonoyl-CoA <=> (S)-3-Hydroxybutanoyl-CoA. (S)-3-Hydroxybutanoyl-CoA <=> Crotonoyl-CoA + H2O (R03026, EC 4.2.1.17). Catalysed by 3-hydroxyacyl-CoA dehydrogenase / enoyl-CoA hydratase / 3-hydroxybutyryl-CoA epimerase: fadJ; 3-hydroxyacyl-CoA dehydrogenase / enoyl-CoA hydratase / 3-hydroxybutyryl-CoA epimerase / enoyl-CoA isomerase: fadB.
27. (S)-3-Hydroxybutanoyl-CoA <=> Acetoacetyl-CoA. (S)-3-Hydroxybutanoyl-CoA + NAD+ <=> Acetoacetyl-CoA + NADH + H+ (R01975, EC 1.1.1.35). Catalysed by 3-hydroxyacyl-CoA dehydrogenase / enoyl-CoA hydratase / 3-hydroxybutyryl-CoA epimerase: fadJ; 3-hydroxyacyl-CoA dehydrogenase / enoyl-CoA hydratase / 3-hydroxybutyryl-CoA epimerase / enoyl-CoA isomerase: fadB.
28. Acetoacetyl-CoA <=> Acetyl-CoA. 2 Acetyl-CoA <=> CoA + Acetoacetyl-CoA (R00238, EC 2.3.1.16). Catalysed by acetyl-CoA acyltransferase: fadA, fadI.

Tetrahydrofolate biosynthesis, GTP => THF (module M00126, complete in this genome)
1. GTP <=> Formamidopyrimidine nucleoside triphosphate. GTP + H2O <=> Formamidopyrimidine nucleoside triphosphate (R00428, EC 3.5.4.16). Catalysed by GTP cyclohydrolase IA: folE (YpsIP31758_2470).
2. Formamidopyrimidine nucleoside triphosphate <=> 2,5-Diaminopyrimidine nucleoside triphosphate. Formamidopyrimidine nucleoside triphosphate + H2O <=> 2,5-Diaminopyrimidine nucleoside triphosphate + Formate (R05046, EC 3.5.4.16). Catalysed by GTP cyclohydrolase IA: folE.
3. 2,5-Diaminopyrimidine nucleoside triphosphate <=> 2,5-Diamino-6-(5'-triphosphoryl-3',4'-trihydroxy-2'-oxopentyl)-amino-4-oxopyrimidine (R05048, EC 3.5.4.16). Catalysed by GTP cyclohydrolase IA: folE.
4. 2,5-Diamino-6-(5'-triphosphoryl-3',4'-trihydroxy-2'-oxopentyl)-amino-4-oxopyrimidine <=> 7,8-Dihydroneopterin 3'-triphosphate. 7,8-Dihydroneopterin 3'-triphosphate + H2O <=> 2,5-Diamino-6-(5'-triphosphoryl-3',4'-trihydroxy-2'-oxopentyl)-amino-4-oxopyrimidine (R04639, EC 3.5.4.16). Catalysed by GTP cyclohydrolase IA: folE.
5. 7,8-Dihydroneopterin 3'-triphosphate <=> Dihydroneopterin phosphate. 7,8-Dihydroneopterin 3'-triphosphate + H2O <=> Dihydroneopterin phosphate + Diphosphate (R04638, EC 3.6.1.67). Catalysed by dihydroneopterin triphosphate diphosphatase: YpsIP31758_2034.
6. Dihydroneopterin phosphate <=> 7,8-Dihydroneopterin. Reaction R04621. No gene is listed for this step.
- Alternative to steps 5-6: 7,8-Dihydroneopterin 3'-triphosphate <=> 7,8-Dihydroneopterin. 7,8-Dihydroneopterin 3'-triphosphate + 3 H2O <=> 7,8-Dihydroneopterin + 3 Orthophosphate (R04620, EC 3.1.3.1). Catalysed by alkaline phosphatase: YpsIP31758_1835.
7. 7,8-Dihydroneopterin <=> 6-(Hydroxymethyl)-7,8-dihydropterin. 7,8-Dihydroneopterin <=> Glycolaldehyde + 6-(Hydroxymethyl)-7,8-dihydropterin (R03504, EC 4.1.2.25). Catalysed by 7,8-dihydroneopterin aldolase/epimerase/oxygenase: folB (YpsIP31758_0558).
8. 6-(Hydroxymethyl)-7,8-dihydropterin <=> 6-Hydroxymethyl-7,8-dihydropterin diphosphate. ATP + 6-(Hydroxymethyl)-7,8-dihydropterin <=> AMP + 6-Hydroxymethyl-7,8-dihydropterin diphosphate (R03503, EC 2.7.6.3). Catalysed by 2-amino-4-hydroxy-6-hydroxymethyldihydropteridine diphosphokinase: folK (YpsIP31758_3341).
9. From the product of step 7: 6-(Hydroxymethyl)-7,8-dihydropterin <=> Dihydropteroate. 6-(Hydroxymethyl)-7,8-dihydropterin + 4-Aminobenzoate <=> Dihydropteroate + H2O (R03066, EC 2.5.1.15). Catalysed by dihydropteroate synthase: folP (YpsIP31758_3601).
10. From the product of step 8: 6-Hydroxymethyl-7,8-dihydropterin diphosphate <=> Dihydropteroate. 6-Hydroxymethyl-7,8-dihydropterin diphosphate + 4-Aminobenzoate <=> Diphosphate + Dihydropteroate (R03067, EC 2.5.1.15). Catalysed by dihydropteroate synthase: folP.
11. Dihydropteroate <=> Dihydrofolate. ATP + Dihydropteroate + L-Glutamate <=> ADP + Orthophosphate + Dihydrofolate (R02237, EC 6.3.2.12, 6.3.2.17). Catalysed by dihydrofolate synthase / folylpolyglutamate synthase: folC (YpsIP31758_1423).
12. Dihydrofolate <=> Tetrahydrofolate. Tetrahydrofolate + NAD+ <=> Dihydrofolate + NADH + H+ (R00936, EC 1.5.1.3). Catalysed by dihydrofolate reductase: folA (YpsIP31758_3449). Alternatively: Tetrahydrofolate + NADP+ <=> Dihydrofolate + NADPH + H+ (R00939, EC 1.5.1.3). Catalysed by dihydrofolate reductase: folA.

De novo purine biosynthesis, PRPP + glutamine => IMP (module M00048, complete in this genome)
1. 5-Phospho-alpha-D-ribose 1-diphosphate + L-Glutamine <=> 5-Phosphoribosylamine. 5-Phosphoribosylamine + Diphosphate + L-Glutamate <=> L-Glutamine + 5-Phospho-alpha-D-ribose 1-diphosphate + H2O (R01072, EC 2.4.2.14). Catalysed by amidophosphoribosyltransferase: purF (YpsIP31758_1426).
2. 5-Phosphoribosylamine <=> 5'-Phosphoribosylglycinamide. ATP + 5-Phosphoribosylamine + Glycine <=> ADP + Orthophosphate + 5'-Phosphoribosylglycinamide (R04144, EC 6.3.4.13). Catalysed by phosphoribosylamine---glycine ligase: purD (YpsIP31758_3844).
3. 5'-Phosphoribosylglycinamide <=> 5'-Phosphoribosyl-N-formylglycinamide. 10-Formyltetrahydrofolate + 5'-Phosphoribosylglycinamide <=> Tetrahydrofolate + 5'-Phosphoribosyl-N-formylglycinamide (R04325, EC 2.1.2.2). Catalysed by phosphoribosylglycinamide formyltransferase 1: purN (YpsIP31758_1233). Alternatively: Formate + ATP + 5'-Phosphoribosylglycinamide <=> ADP + Orthophosphate + 5'-Phosphoribosyl-N-formylglycinamide (R06974, EC 6.3.1.21). Catalysed by phosphoribosylglycinamide formyltransferase 2: purT (YpsIP31758_2351).
4. 5'-Phosphoribosyl-N-formylglycinamide <=> 2-(Formamido)-N1-(5'-phosphoribosyl)acetamidine. ATP + 5'-Phosphoribosyl-N-formylglycinamide + L-Glutamine + H2O <=> ADP + Orthophosphate + 2-(Formamido)-N1-(5'-phosphoribosyl)acetamidine + L-Glutamate (R04463, EC 6.3.5.3). Catalysed by phosphoribosylformylglycinamidine synthase: purL (YpsIP31758_1147).
5. 2-(Formamido)-N1-(5'-phosphoribosyl)acetamidine <=> Aminoimidazole ribotide. ATP + 2-(Formamido)-N1-(5'-phosphoribosyl)acetamidine <=> ADP + Orthophosphate + Aminoimidazole ribotide (R04208, EC 6.3.3.1). Catalysed by phosphoribosylformylglycinamidine cyclo-ligase: purM (YpsIP31758_1234).
6. Aminoimidazole ribotide <=> 5-Carboxyamino-1-(5-phospho-D-ribosyl)imidazole. ATP + Aminoimidazole ribotide + HCO3- <=> ADP + Orthophosphate + 5-Carboxyamino-1-(5-phospho-D-ribosyl)imidazole (R07404, EC 6.3.4.18). Catalysed by 5-(carboxyamino)imidazole ribonucleotide synthase: purK (YpsIP31758_3018).
7. 5-Carboxyamino-1-(5-phospho-D-ribosyl)imidazole <=> 1-(5-Phospho-D-ribosyl)-5-amino-4-imidazolecarboxylate (R07405, EC 5.4.99.18). Catalysed by 5-(carboxyamino)imidazole ribonucleotide mutase: purE (YpsIP31758_3017).
8. 1-(5-Phospho-D-ribosyl)-5-amino-4-imidazolecarboxylate <=> 1-(5'-Phosphoribosyl)-5-amino-4-(N-succinocarboxamide)-imidazole. ATP + 1-(5-Phospho-D-ribosyl)-5-amino-4-imidazolecarboxylate + L-Aspartate <=> ADP + Orthophosphate + 1-(5'-Phosphoribosyl)-5-amino-4-(N-succinocarboxamide)-imidazole (R04591, EC 6.3.2.6). Catalysed by phosphoribosylaminoimidazole-succinocarboxamide synthase: purC (YpsIP31758_1249).
9. 1-(5'-Phosphoribosyl)-5-amino-4-(N-succinocarboxamide)-imidazole <=> 1-(5'-Phosphoribosyl)-5-amino-4-imidazolecarboxamide. 1-(5'-Phosphoribosyl)-5-amino-4-(N-succinocarboxamide)-imidazole <=> Fumarate + 1-(5'-Phosphoribosyl)-5-amino-4-imidazolecarboxamide (R04559, EC 4.3.2.2). Catalysed by adenylosuccinate lyase: purB (YpsIP31758_1610).
10. 1-(5'-Phosphoribosyl)-5-amino-4-imidazolecarboxamide <=> 1-(5'-Phosphoribosyl)-5-formamido-4-imidazolecarboxamide. 10-Formyltetrahydrofolate + 1-(5'-Phosphoribosyl)-5-amino-4-imidazolecarboxamide <=> Tetrahydrofolate + 1-(5'-Phosphoribosyl)-5-formamido-4-imidazolecarboxamide (R04560, EC 2.1.2.3). Catalysed by phosphoribosylaminoimidazolecarboxamide formyltransferase / IMP cyclohydrolase: purH (YpsIP31758_3843).
11. 1-(5'-Phosphoribosyl)-5-formamido-4-imidazolecarboxamide <=> IMP. IMP + H2O <=> 1-(5'-Phosphoribosyl)-5-formamido-4-imidazolecarboxamide (R01127, EC 3.5.4.10). Catalysed by phosphoribosylaminoimidazolecarboxamide formyltransferase / IMP cyclohydrolase: purH.

Pentose phosphate pathway (Pentose phosphate cycle) (module M00004, complete in this genome)
1. beta-D-Glucose 6-phosphate <=> D-Glucono-1,5-lactone 6-phosphate. beta-D-Glucose 6-phosphate + NADP+ <=> D-Glucono-1,5-lactone 6-phosphate + NADPH + H+ (R02736, EC 1.1.1.363, 1.1.1.49). Catalysed by glucose-6-phosphate 1-dehydrogenase: zwf (YpsIP31758_2022). Alternatively: beta-D-Glucose 6-phosphate + NAD+ <=> D-Glucono-1,5-lactone 6-phosphate + NADH + H+ (R10907, EC 1.1.1.363). Catalysed by glucose-6-phosphate 1-dehydrogenase: zwf.
2. D-Glucono-1,5-lactone 6-phosphate <=> 6-Phospho-D-gluconate. D-Glucono-1,5-lactone 6-phosphate + H2O <=> 6-Phospho-D-gluconate (R02035, EC 3.1.1.31). Catalysed by 6-phosphogluconolactonase: pgl (YpsIP31758_2846).
3. 6-Phospho-D-gluconate <=> D-Ribulose 5-phosphate. 6-Phospho-D-gluconate + NADP+ <=> D-Ribulose 5-phosphate + CO2 + NADPH + H+ (R01528, EC 1.1.1.44). Catalysed by 6-phosphogluconate dehydrogenase: gnd (YpsIP31758_2436). Alternatively: 6-Phospho-D-gluconate + NAD+ <=> D-Ribulose 5-phosphate + CO2 + NADH + H+ (R10221, EC 1.1.1.343). Catalysed by 6-phosphogluconate dehydrogenase: gnd.
4. D-Ribulose 5-phosphate <=> D-Xylulose 5-phosphate (R01529, EC 5.1.3.1). Catalysed by ribulose-phosphate 3-epimerase: rpe (YpsIP31758_3962).
5. From the product of step 3: D-Ribulose 5-phosphate <=> D-Ribose 5-phosphate. D-Ribose 5-phosphate <=> D-Ribulose 5-phosphate (R01056, EC 5.3.1.6). Catalysed by ribose 5-phosphate isomerase A: rpiA2 (YpsIP31758_0855), rpiA1 (YpsIP31758_2690); ribose 5-phosphate isomerase B: rpiB (YpsIP31758_3289).
6. D-Ribose 5-phosphate + D-Xylulose 5-phosphate <=> Sedoheptulose 7-phosphate + D-Glyceraldehyde 3-phosphate. Sedoheptulose 7-phosphate + D-Glyceraldehyde 3-phosphate <=> D-Ribose 5-phosphate + D-Xylulose 5-phosphate (R01641, EC 2.2.1.1). Catalysed by transketolase: tkt (YpsIP31758_0847), YpsIP31758_3248, YpsIP31758_3249.
7. Sedoheptulose 7-phosphate + D-Glyceraldehyde 3-phosphate <=> D-Erythrose 4-phosphate + D-Fructose 6-phosphate (R08575, EC 2.2.1.2). Catalysed by transaldolase: tal (YpsIP31758_3472).
8. D-Erythrose 4-phosphate + D-Xylulose 5-phosphate <=> D-Fructose 6-phosphate + D-Glyceraldehyde 3-phosphate. D-Fructose 6-phosphate + D-Glyceraldehyde 3-phosphate <=> D-Erythrose 4-phosphate + D-Xylulose 5-phosphate (R01067, EC 2.2.1.1). Catalysed by transketolase: tkt, YpsIP31758_3248, YpsIP31758_3249.
9. D-Fructose 6-phosphate <=> alpha-D-Glucose 6-phosphate. alpha-D-Glucose 6-phosphate <=> D-Fructose 6-phosphate (R13199, EC 5.3.1.9). Catalysed by glucose-6-phosphate isomerase: pgi (YpsIP31758_0302).
10. alpha-D-Glucose 6-phosphate <=> beta-D-Glucose 6-phosphate (R02739, EC 5.1.3.15, 5.3.1.9). Catalysed by glucose-6-phosphate 1-epimerase: YpsIP31758_1989; glucose-6-phosphate isomerase: pgi.

Citrate cycle (TCA cycle, Krebs cycle) (module M00009, complete in this genome)
1. Acetyl-CoA + Oxaloacetate <=> Citrate. Citrate + CoA <=> Acetyl-CoA + H2O + Oxaloacetate (R00351, EC 2.3.3.1). Catalysed by citrate synthase: gltA (YpsIP31758_2886).
2. Citrate <=> Isocitrate. Citrate <=> cis-Aconitate + H2O (R01325, EC 4.2.1.3). Catalysed by aconitate hydratase 2 / 2-methylisocitrate dehydratase: acnB (YpsIP31758_3359); aconitate hydratase A / 2-methylisocitrate dehydratase: acnA (YpsIP31758_1920). Then: Isocitrate <=> cis-Aconitate + H2O (R01900, EC 4.2.1.3). Catalysed by aconitate hydratase 2 / 2-methylisocitrate dehydratase: acnB; aconitate hydratase A / 2-methylisocitrate dehydratase: acnA. Alternatively: Citrate <=> Isocitrate (R01324, EC 4.2.1.3). Catalysed by aconitate hydratase 2 / 2-methylisocitrate dehydratase: acnB; aconitate hydratase A / 2-methylisocitrate dehydratase: acnA.
3. Isocitrate <=> 2-Oxoglutarate. Isocitrate + NADP+ <=> Oxalosuccinate + NADPH + H+ (R01899, EC 1.1.1.42). Catalysed by isocitrate dehydrogenase: icd (YpsIP31758_1615). Then: Oxalosuccinate <=> 2-Oxoglutarate + CO2 (R00268, EC 1.1.1.42). Catalysed by isocitrate dehydrogenase: icd. Alternatively: Isocitrate + NADP+ <=> 2-Oxoglutarate + CO2 + NADPH + H+ (R00267, EC 1.1.1.42). Catalysed by isocitrate dehydrogenase: icd.
4. 2-Oxoglutarate + Enzyme N6-(lipoyl)lysine => [Dihydrolipoyllysine-residue succinyltransferase] S-succinyldihydrolipoyllysine. 2-Oxoglutarate + Thiamin diphosphate <=> 3-Carboxy-1-hydroxypropyl-ThPP + CO2 (R00621, EC 1.2.4.2). Catalysed by 2-oxoglutarate dehydrogenase E1 component: sucA (YpsIP31758_2881). Then: 3-Carboxy-1-hydroxypropyl-ThPP + Enzyme N6-(lipoyl)lysine <=> [Dihydrolipoyllysine-residue succinyltransferase] S-succinyldihydrolipoyllysine + Thiamin diphosphate (R03316, EC 1.2.4.2). Catalysed by 2-oxoglutarate dehydrogenase E1 component: sucA. Alternatively: 2-Oxoglutarate + Enzyme N6-(lipoyl)lysine <=> [Dihydrolipoyllysine-residue succinyltransferase] S-succinyldihydrolipoyllysine + CO2 (R01700, EC 1.2.4.2). Catalysed by 2-oxoglutarate dehydrogenase E1 component: sucA.
5. [Dihydrolipoyllysine-residue succinyltransferase] S-succinyldihydrolipoyllysine => Succinyl-CoA + Enzyme N6-(dihydrolipoyl)lysine. Succinyl-CoA + Enzyme N6-(dihydrolipoyl)lysine <=> CoA + [Dihydrolipoyllysine-residue succinyltransferase] S-succinyldihydrolipoyllysine (R02570, EC 2.3.1.61). Catalysed by 2-oxoglutarate dehydrogenase E2 component (dihydrolipoamide succinyltransferase): sucB (YpsIP31758_2880).
6. Enzyme N6-(dihydrolipoyl)lysine <=> Enzyme N6-(lipoyl)lysine. Enzyme N6-(dihydrolipoyl)lysine + NAD+ <=> Enzyme N6-(lipoyl)lysine + NADH + H+ (R07618, EC 1.8.1.4). Catalysed by dihydrolipoyl dehydrogenase: YpsIP31758_0135, lpdA (YpsIP31758_3360).
